Cardiolipin Biosynthesis CL(i-13:0/i-20:0/i-18:0/i-15:0) (SMP0059737, PW060681)

Organism: Homo sapiens
Category: Disease

Description
Cardiolipin (CL) is an important component of the inner mitochondrial membrane where it constitutes about 20% of the total lipid composition. It is essential for the optimal function of numerous enzymes that are involved in mitochondrial energy metabolism. (Wikipedia) Cardiolipin biosynthesis occurs mainly in the mitochondria, but there also exists an alternative synthesis route for CDP-diacylglycerol that takes place in the endoplasmic reticulum. This second route may supplement this pathway. All membrane-localized enzymes are coloured dark green in the image. First, dihydroxyacetone phosphate (or glycerone phosphate) from glycolysis is used by the cytosolic enzyme glycerol-3-phosphate dehydrogenase [NAD(+)] to synthesize sn-glycerol 3-phosphate. Second, the mitochondrial outer membrane enzyme glycerol-3-phosphate acyltransferase esterifies an acyl-group to the sn-1 position of sn-glycerol 3-phosphate to form 1-acyl-sn-glycerol 3-phosphate (lysophosphatidic acid or LPA). Third, the enzyme 1-acyl-sn-glycerol-3-phosphate acyltransferase converts LPA into phosphatidic acid (PA or 1,2-diacyl-sn-glycerol 3-phosphate) by esterifying an acyl-group to the sn-2 position of the glycerol backbone. PA is then transferred to the inner mitochondrial membrane to continue cardiolipin synthesis. Fourth, magnesium-dependent phosphatidate cytidylyltransferase catalyzes the conversion of PA into CDP-diacylglycerol. Fifth, CDP-diacylglycerol--glycerol-3-phosphate 3-phosphatidyltransferase synthesizes phosphatidylglycerophosphate (PGP). Sixth, phosphatidylglycerophosphatase and protein-tyrosine phosphatase dephosphorylates PGP to form phosphatidylglycerol (PG). Last, cardiolipin synthase catalyzes the synthesis of cardiolipin by transferring a phosphatidyl group from a second CDP-diacylglycerol to PG. It requires a divalent metal cation cofactor. Newly synthesized cardiolipins undergo remodeling, a process carried out by the enzyme tafazzin. A mutated tafazzin gene disrupts this post-synthetic remodeling and causes Barth syndrome (BTHS), an X-linked human disease (PMID: 16973164). BTHS patients seem to lack acyl specificity and consequently, many potential cardiolipin species can exist (PMID: 16226238).

Proteins
Phosphatidate cytidylyltransferase 2 (CDS2, O95674); Cardiolipin synthase (CRLS1, Q9UJA2); CDP-diacylglycerol--glycerol-3-phosphate 3-phosphatidyltransferase, mitochondrial (PGS1, Q32NB8); Glycerol-3-phosphate acyltransferase 1, mitochondrial (GPAM, Q9HCL2); Glycerol-3-phosphate dehydrogenase [NAD(+)], cytoplasmic (GPD1, P21695); Phosphatidylglycerophosphatase and protein-tyrosine phosphatase 1 (PTPMT1, Q8WUK0); 1-acyl-sn-glycerol-3-phosphate acyltransferase epsilon (AGPAT5, Q9NUQ2)

Metabolites
CDP-DG(i-13:0/i-20:0); CDP-DG(i-18:0/i-15:0); CL(i-13:0/i-20:0/i-18:0/i-15:0); Coenzyme A; Cytidine monophosphate; Cytidine triphosphate; Dihydroxyacetone phosphate; Glycerol 3-phosphate; Hydrogen Ion; Isoeicosanoyl-CoA; Isotridecanoyl-CoA; LPA(i-13:0/0:0); NAD; NADH; PA(i-13:0/i-20:0); PG(i-13:0/i-20:0); PGP(i-13:0/i-20:0); Phosphate; Pyrophosphate; Water

Reactions
1. NADH + Dihydroxyacetone phosphate + Hydrogen Ion => NAD + Glycerol 3-phosphate; catalyst: Glycerol-3-phosphate dehydrogenase [NAD(+)], cytoplasmic (GPD1)
2. Isotridecanoyl-CoA + Glycerol 3-phosphate => Coenzyme A + LPA(i-13:0/0:0); catalyst: Glycerol-3-phosphate acyltransferase 1, mitochondrial (GPAM)
3. LPA(i-13:0/0:0) + Isoeicosanoyl-CoA => Coenzyme A + PA(i-13:0/i-20:0); catalyst: 1-acyl-sn-glycerol-3-phosphate acyltransferase epsilon (AGPAT5)
4. Cytidine triphosphate + PA(i-13:0/i-20:0) => CDP-DG(i-13:0/i-20:0) + Pyrophosphate; catalyst: Phosphatidate cytidylyltransferase 2 (CDS2); EC 2.7.7.41
5. CDP-DG(i-13:0/i-20:0) + Glycerol 3-phosphate => Cytidine monophosphate + PGP(i-13:0/i-20:0); catalyst: CDP-diacylglycerol--glycerol-3-phosphate 3-phosphatidyltransferase, mitochondrial (PGS1); EC 2.7.8.5
6. Water + PGP(i-13:0/i-20:0) => PG(i-13:0/i-20:0) + Phosphate; catalyst: Phosphatidylglycerophosphatase and protein-tyrosine phosphatase 1 (PTPMT1)
7. PG(i-13:0/i-20:0) + CDP-DG(i-18:0/i-15:0) => Cytidine monophosphate + CL(i-13:0/i-20:0/i-18:0/i-15:0); catalyst: Cardiolipin synthase (CRLS1)

Linked pathways
Glycolysis via Dihydroxyacetone phosphate

References
PMID 16678169, PMID 21173190, PMID 22409430, PMID 18238778, PMID 16460752, PMID 24549054, PMID 7772607, PMID 14702039, PMID 17974005